One subsystem of metaCycRxns (SysBioChalmers/RAVEN), a genome-scale metabolic model of an organism or community that the file does not name: 6 reactions.

reaction | equation | compartment | EC | gene rule | PMID
RXN-11444 | n CPD-12378 => Eumelanin | several | - | - | -
L-Dopachrome:oxygen oxidoreductase | L-Dopachrome + H+ => CO2 + DHI | several | - | - | 19374959
RXN-11408 | DHICA + Indole-5,6-quinone + 5,6-Indolequinone-2-carboxylic acid + DHI => CPD-12378 | several | - | - | -
RXN-11404 | DHI + A(H2) + O2 => an oxidized electron carrier + Indole-5,6-quinone + 2 H2O | several | - | - | 19374959
L-Dopachrome delta7-delta2-isomerase | L-Dopachrome => DHICA | several | 5.3.3.12 | - | -
RXN-11406 | DHICA + A(H2) + O2 => an oxidized electron carrier + 5,6-Indolequinone-2-carboxylic acid + 2 H2O | several | - | - | 19374959

Subsystem: eumelanin biosynthesis